A KEGG organism pathway
Organism: Escherichia coli B C3029 (Prokaryotes > Bacteria > Enterobacteria > Escherichia)
Genes are placed on KEGG's reference pathway by orthology. The organism may not use every step.

## Reactions
* 1-Hydroxymethylnaphthalene => 1-Naphthaldehyde. 1-Hydroxymethylnaphthalene + NAD+ <=> 1-Naphthaldehyde + NADH + H+ (R06917, EC 1.1.1.1). Catalysed by S-(hydroxymethyl)glutathione dehydrogenase / alcohol dehydrogenase: C3029_05385; acetaldehyde dehydrogenase / alcohol dehydrogenase: C3029_10605; alcohol dehydrogenase, propanol-preferring: adhP (C3029_11765); alcohol dehydrogenase: C3029_22060.
* (2-Naphthyl)methanol => 2-Naphthaldehyde. (2-Naphthyl)methanol + NAD+ <=> 2-Naphthaldehyde + NADH + H+ (R06927, EC 1.1.1.1). Catalysed by S-(hydroxymethyl)glutathione dehydrogenase / alcohol dehydrogenase: C3029_05385; acetaldehyde dehydrogenase / alcohol dehydrogenase: C3029_10605; alcohol dehydrogenase, propanol-preferring: adhP; alcohol dehydrogenase: C3029_22060.

## Compounds on the reference map, across all species
Catechol; Succinyl-CoA; 2,5-Dihydroxybenzoate; Salicylate; Naphthalene; (2-Naphthyl)methanol; 2,3-Dihydroxytoluene; Naphthalene-1,2-diol; 1-Hydroxy-2-naphthoate; cis-1,2-Dihydronaphthalene-1,2-diol; Salicylaldehyde; trans-o-Hydroxybenzylidenepyruvate; 2-Hydroxychromene-2-carboxylate; 4-Methylcatechol; 1-Methylnaphthalene; cis-1,2-Dihydroxy-1,2-dihydro-8-methylnaphthalene; 1,2-Dihydroxy-8-methylnaphthalene; 2-Hydroxy-8-methylchromene-2-carboxylate; 2-Hydroxy-3-methylbenzalpyruvate; 3-Methylsalicylaldehyde; 3-Methylsalicylate; 1-Hydroxymethylnaphthalene; 1-Naphthaldehyde; 1-Naphthoic acid; cis-1,2-Dihydroxy-1,2-dihydro-8-carboxynaphthalene; 1,2-Dihydroxy-8-carboxynaphthalene; 2-Carboxy-2-hydroxy-8-carboxychromene; 2-Hydroxy-3-carboxybenzalpyruvate; 3-Formylsalicylic acid; 2-Hydroxyisophthalic acid; 2-Methylnaphthalene; 2-Naphthaldehyde; 4-Formylsalicylic acid; 2-Naphthoic acid; cis-1,2-Dihydroxy-1,2-dihydro-7-methylnaphthalene; 4-Methylsalicylate; cis-1,2-Dihydroxy-1,2-dihydro-7-hydroxymethylnaphthalene; 1,2-Dihydroxy-7-hydroxymethylnaphthalene; 2-Hydroxy-7-hydroxymethylchromene-2-carboxylate; 2-Hydroxy-4-hydroxymethylbenzalpyruvate; 4-Hydroxymethylsalicylaldehyde; 4-Hydroxymethylsalicylate; 4-Hydroxymethylcatechol; 5,6,7,8-Tetrahydro-2-naphthoic acid; cis-2-Carboxycyclohexyl-acetic acid; Decahydro-2-naphthoic acid; Tetralin; 2-Naphtylmethylsuccinic acid; Naphthyl-2-methyl-succinyl-CoA; Naphthyl-2-methylene-succinyl-CoA; Naphthyl-2-hydroxymethyl-succinyl CoA; Naphthyl-2-oxomethyl-succinyl-CoA; 2-Naphthoyl-CoA; 1,6-Naphthalenedisulfonic acid; 2,6-Naphthalenedisulfonic acid; 1,2-Dihydroxynaphthalene-6-sulfonate; (Z)-4-(2-Hydroxy-5-sulfonatophenyl)-2-oxo-3-butenoate; 5-Sulfosalicylate; 1-Naphthalenesulfonic acid; 2-Naphthalenesulfonic acid

The pathway described above: Naphthalene degradation - Escherichia coli B C3029
KEGG pathway ecob00626
Class: Metabolism > Xenobiotics biodegradation and metabolism

## Related pathways
* Tyrosine metabolism; Benzoate degradation; Xylene degradation
